Model Exported from COBRA Toolbox (emilpaulitz/PCM): Carotenoid metabolism
Organism: an organism or community that the file does not name
37 reactions and 12 genes.

1. carotenoid beta-end group lyase (decyclizing), EC 5.5.1.19
   Lycopene -> gamma-carotene  (chloroplast)

2. carotenoid beta-end group lyase (decyclizing), EC 5.5.1.19
   gamma-carotene -> beta-Carotene  (chloroplast)

3. beta-carotene,reduced ferredoxin [iron-sulfur] cluster:oxygen 3-oxidoreductase, EC 1.14.15.24
   O2, oxygen + 2 H+, proton + 2 Reduced ferredoxin + beta-Carotene -> H2O, water + 2 Oxidized ferredoxin + beta-Cryptoxanthin  (chloroplast)
   Genes: ATBla_1_4G32560 or ATBla_1_5G51340

4. alpha-carotene,reduced ferredoxin [iron-sulfur] cluster:oxygen 3-oxidoreductase, EC 1.14.15.24
   O2, oxygen + 2 H+, proton + 2 Reduced ferredoxin + alpha-Carotene <-> H2O, water + 2 Oxidized ferredoxin + Zeinoxanthin  (chloroplast)
   Genes: ATBla_1_4G32560 or ATBla_1_5G51340

5. zeinoxanthin,[reduced NADPH---hemoprotein reductase]:oxygen oxidoreductase (3-hydroxylating), EC 1.14.14.158
   O2, oxygen + H+, proton + [Reduced NADPH---hemoprotein reductase] + Zeinoxanthin <-> H2O, water + [Oxidized NADPH---hemoprotein reductase] + Lutein  (chloroplast)
   Genes: ATBla_1_3G48730

6. echinenone,reduced ferredoxin [iron-sulfur] cluster:oxygen 3-oxidoreductase, EC 1.14.15.24
   O2, oxygen + 2 H+, proton + 2 Reduced ferredoxin + Echinenone <-> H2O, water + 2 Oxidized ferredoxin + 3'-Hydroxyechinenone  (chloroplast)
   Genes: ATBla_1_4G32560 or ATBla_1_5G51340

7. echinenone,reduced ferredoxin [iron-sulfur] cluster:oxygen 3-oxidoreductase, EC 1.14.15.24
   O2, oxygen + 2 H+, proton + 2 Reduced ferredoxin + Echinenone <-> H2O, water + 2 Oxidized ferredoxin + 3-Hydroxyechinenone  (chloroplast)
   Genes: ATBla_1_4G32560 or ATBla_1_5G51340

8. 3'-hydroxyechinenone,reduced ferredoxin [iron-sulfur] cluster:oxygen 3-oxidoreductase, EC 1.14.15.24
   O2, oxygen + 2 H+, proton + 2 Reduced ferredoxin + 3'-Hydroxyechinenone <-> H2O, water + 2 Oxidized ferredoxin + Adonixanthin  (chloroplast)
   Genes: ATBla_1_4G32560 or ATBla_1_5G51340

9. 3-hydroxyechinenone,reduced ferredoxin [iron-sulfur] cluster:oxygen 3-oxidoreductase, EC 1.14.15.24
   O2, oxygen + 2 H+, proton + 2 Reduced ferredoxin + 3-Hydroxyechinenone <-> H2O, water + 2 Oxidized ferredoxin + Adonixanthin  (chloroplast)
   Genes: ATBla_1_4G32560 or ATBla_1_5G51340

10. alpha-carotene,[reduced NADPH---hemoprotein reductase]:oxygen oxidoreductase (3-hydroxylating), EC 1.14.14.158
   O2, oxygen + H+, proton + [Reduced NADPH---hemoprotein reductase] + alpha-Carotene <-> H2O, water + [Oxidized NADPH---hemoprotein reductase] + alpha-Cryptoxanthin  (chloroplast)
   Genes: ATBla_1_3G48730

11. alpha-cryptoxanthin,reduced ferredoxin [iron-sulfur] cluster:oxygen 3-oxidoreductase, EC 1.14.15.24
   O2, oxygen + 2 H+, proton + 2 Reduced ferredoxin + alpha-Cryptoxanthin <-> H2O, water + 2 Oxidized ferredoxin + Lutein  (chloroplast)
   Genes: ATBla_1_4G32560 or ATBla_1_5G51340

12. rxn04770
   O2, oxygen + 2 alpha-Zeacarotene <-> 2 H2O, water + 2 delta-Carotene  (chloroplast)
   Note: GPR unknown but connects the carotenoid metabolism

13. carotenoid beta-end group lyase (decyclizing); 5.5.1.19
   delta-Carotene -> alpha-Carotene  (chloroplast)

14. carotenoid psi-end group lyase (decyclizing); 5.5.1.18
   delta-Carotene <-> epsilon-Carotene  (chloroplast)
   Genes: At5g57030

15. cytochrome P-450 reductase, EC 1.6.2.4
   NADPH + [Oxidized NADPH---hemoprotein reductase] <-> NADP+ + [Reduced NADPH---hemoprotein reductase]  (chloroplast)
   Note: Probably in the ER; noother way to reduce this compound was found

16. beta-cryptoxanthin,reduced ferredoxin [iron-sulfur] cluster:oxygen 3-oxidoreductase, EC 1.14.15.24
   O2, oxygen + 2 H+, proton + 2 Reduced ferredoxin + beta-Cryptoxanthin -> H2O, water + 2 Oxidized ferredoxin + Zeaxanthin  (chloroplast)
   Genes: ATBla_1_4G32560 or ATBla_1_5G51340

17. zeaxanthin,NADH:oxygen oxidoreductase, EC 1.14.15.21
   O2, oxygen + 2 H+, proton + 2 Reduced ferredoxin + Zeaxanthin -> H2O, water + 2 Oxidized ferredoxin + Antheraxanthin  (chloroplast)
   Genes: ATBla_1_5G65780

18. zeaxanthin,NADH:oxygen oxidoreductase, EC 1.14.15.21
   O2, oxygen + 2 H+, proton + 2 Reduced ferredoxin + Antheraxanthin -> H2O, water + 2 Oxidized ferredoxin + Violaxanthin  (chloroplast)
   Genes: ATBla_1_5G65780

19. violaxanthin:ascorbate oxidoreductase, EC 1.23.5.1
   Ascorbate + Violaxanthin -> H2O, water + Dehydroascorbate + Antheraxanthin  (chloroplast)
   Genes: ATBla_1_1G17420

20. antheraxanthin:ascorbate oxidoreductase, EC 1.23.5.1
   Ascorbate + Antheraxanthin -> H2O, water + Dehydroascorbate + Zeaxanthin  (chloroplast)
   Genes: ATBla_1_1G17420

21. zeaxanthin,NADH:oxygen oxidoreductase, EC 1.14.15.21
   2 O2, oxygen + 4 H+, proton + 4 Reduced ferredoxin + Zeaxanthin -> 2 H2O, water + 4 Oxidized ferredoxin + Violaxanthin  (chloroplast)
   Genes: ATBla_1_5G65780

22. beta-carotene,reduced ferredoxin [iron-sulfur] cluster:oxygen 3-oxidoreductase, EC 1.14.15.24
   2 O2, oxygen + 4 H+, proton + 4 Reduced ferredoxin + beta-Carotene -> 2 H2O, water + 4 Oxidized ferredoxin + Zeaxanthin  (chloroplast)
   Genes: ATBla_1_4G32560 or ATBla_1_5G51340

23. carotenoid psi-end group lyase (decyclizing); 5.5.1.18
   Lycopene -> delta-Carotene  (chloroplast)
   Genes: ATBla_1_5G55740

24. geranylgeranyl-diphosphate:geranylgeranyl-diphosphate geranylgeranyltransferase (prephytoene-diphosphate-forming); 2.5.2.32, EC 2.5.1.32, 2.5.1.148
   2 Geranylgeranyl_diphosphate <-> Diphosphate, Pyrophosphate + Prephytoene diphosphate  (chloroplast)
   Genes: ATBla_1_5G24990

25. prephytoene diphosphate:geranylgeranyl-diphosphate geranylgeranyltransferase; 2.5.2.32, EC 2.5.1.32
   Prephytoene diphosphate <-> Diphosphate, Pyrophosphate + 15-cis-Phytoene  (chloroplast)
   Genes: At5g17230

26. 15-cis-phytoene:plastoquinone oxidoreductase, EC 1.3.5.5
   15-cis-Phytoene + 2 Plastoquinone-9 -> 2 Plastoquinol-9 + 9,15,9'-tricis-zeta-Carotene  (chloroplast)
   Genes: ATBla_1_4G20950

27. 9,15,9'-tricis-zeta-carotene cis-trans-isomerase, EC 5.2.1.12
   9,15,9'-tricis-zeta-Carotene <-> 9,9'-dicis-zeta-Carotene  (chloroplast)
   Genes: At1g10830

28. 9,9'-dicis-zeta-carotene:quinone oxidoreductase, EC 1.3.5.6
   Quinone + 9,9'-dicis-zeta-Carotene <-> Hydroquinone + 7,9,9'-tricis-Neurosporene  (chloroplast)

29. 7,9,9'-tricis-neurosporene:quinone oxidoreductase, EC 1.3.5.6
   Quinone + 7,9,9'-tricis-Neurosporene <-> Hydroquinone + 7,9,7',9'-tetracis-Lycopene  (chloroplast)

30. 15-cis-phytoene:plastoquinone oxidoreductase, EC 1.3.5.5
   15-cis-Phytoene + Plastoquinone-9 -> Plastoquinol-9 + 15,9'-dicis-Phytofluene  (chloroplast)
   Genes: ATBla_1_4G20950

31. 15,9'-dicis-phytofluene:plastoquinone oxidoreductase, EC 1.3.5.5
   Plastoquinone-9 + 15,9'-dicis-Phytofluene -> Plastoquinol-9 + 9,15,9'-tricis-zeta-Carotene  (chloroplast)
   Genes: ATBla_1_4G20950

32. prephytoene diphosphate:geranylgeranyl-diphosphate geranylgeranyltransferase; 2.5.2.32, EC 2.5.1.32
   Prephytoene diphosphate -> Diphosphate, Pyrophosphate + all-trans-Phytoene  (chloroplast)
   Genes: ATBla_1_5G24990

33. 15-cis-phytoene:plastoquinone oxidoreductase, EC 1.3.5.5
   NAD+ + all-trans-Phytoene -> NADH + H+, proton + all-trans-Phytofluene  (chloroplast)
   Genes: ATBla_1_4G20950

34. 15-cis-phytoene:acceptor oxidoreductase, EC 1.3.5.5, 1.3.99.30
   NAD+ + all-trans-Phytofluene -> NADH + H+, proton + all-trans-zeta-Carotene  (chloroplast)
   Genes: ATBla_1_4G20950

35. carotenoid psi-end group lyase (decyclizing); 5.5.1.18
   all-trans-Neurosporene <-> alpha-Zeacarotene  (chloroplast)
   Genes: At5g57030

36. carotenoid beta-end group lyase (decyclizing); 5.5.1.19
   all-trans-Neurosporene <-> beta-Zeacarotene  (chloroplast)
   Genes: At3g10230

37. carotenoid beta-end group lyase (decyclizing); 5.5.1.19
   beta-Zeacarotene <-> 7,8-Dihydro-beta-carotene  (chloroplast)
   Genes: At3g10230

Genes: ATBla_1_4G20950, ATBla_1_5G65780, ATBla_1_1G17420, ATBla_1_4G32560, ATBla_1_5G51340, ATBla_1_3G48730, ATBla_1_5G55740, ATBla_1_5G24990, At5g57030, At3g10230, At1g10830, At5g17230